One subsystem of Lactobacillus fermentum strain RI-508 (Tjmoutinho/Lactobacillus), a genome-scale metabolic model of Limosilactobacillus fermentum: 11 reactions and 6 genes.
The model file names no subsystems; reactions are grouped by the subsystem or pathway that their identifiers have in BiGG, VMH, KEGG or MetaCyc, so a group may be only a fragment of its pathway.

1. ATP:pantothenate 4'-phosphotransferase, EC 2.7.1.33
   ATP + PAN ⇌ ADP + H+ + 4-phosphopantothenate  (cytosol)
   Genes: 1613_._128_._peg_._1380 or 1613_._128_._peg_._1380

2. (R)-4'-Phosphopantothenate:L-cysteine ligase, EC 6.3.2.5
   CTP + L-Cysteine + 4-phosphopantothenate → PPi + CMP + 2 H+ + (R)-4'-Phosphopantothenoyl-L-cysteine  (cytosol)
   Genes: 1613_._128_._peg_._1693

3. ATP:pantothenate 4'-phosphotransferase, EC 2.7.1.33
   ATP + N-Pantothenoylcysteine ⇌ ADP + H+ + (R)-4'-Phosphopantothenoyl-L-cysteine  (cytosol)
   Genes: 1613_._128_._peg_._1380

4. N-[(R)-4'-Phosphopantothenoyl]-L-cysteine carboxy-lyase, EC 4.1.1.36
   H+ + (R)-4'-Phosphopantothenoyl-L-cysteine → CO2 + Phosphopantetheine  (cytosol)
   Genes: 1613_._128_._peg_._1693 and 1613_._128_._peg_._1693

5. ATP:pantetheine-4'-phosphate adenylyltransferase, EC 2.7.7.3
   ATP + Phosphopantetheine ⇌ PPi + Dephospho-CoA  (cytosol)
   Genes: 1613_._128_._peg_._763

6. ATP:dephospho-CoA 3'-phosphotransferase, EC 2.7.1.24
   ATP + Dephospho-CoA → ADP + CoA + H+  (cytosol)
   Genes: 1613_._128_._peg_._908

7. ATP:pantothenate 4'-phosphotransferase, EC 2.7.1.33, 2.7.1.34
   ATP + Pantetheine ⇌ ADP + H+ + Phosphopantetheine  (cytosol)
   Genes: 1613_._128_._peg_._1380

8. (R)-4'-Phosphopantothenate:L-cysteine ligase, EC 6.3.2.5, 6.3.2.51
   ATP + L-Cysteine + 4-phosphopantothenate → PPi + AMP + 2 H+ + (R)-4'-Phosphopantothenoyl-L-cysteine  (cytosol)
   Genes: 1613_._128_._peg_._1693

9. (R)-Pantoate:NADP+ 2-oxidoreductase, EC 1.1.1.169
   NADP + Pantoate ⇌ NADPH + H+ + 2-Dehydropantoate  (cytosol)
   Genes: 1613_._128_._peg_._147 or 1613_._128_._peg_._147

10. 5,10-Methylenetetrahydrofolate:3-methyl-2-oxobutanoate hydroxymethyltransferase, EC 2.1.2.11
   H2O + 3-Methyl-2-oxobutanoate + 5-10-Methylenetetrahydrofolate ⇌ Tetrahydrofolate + 2-Dehydropantoate  (cytosol)
   Genes: 1613_._128_._peg_._1413

11. CoA:apo-[acyl-carrier-protein] pantetheinephosphotransferase, EC 2.7.8.-, 2.7.8.7
   CoA + apo-ACP → Adenosine 3-5-bisphosphate + ACP  (cytosol)

Genes: 1613_._128_._peg_._1693, 1613_._128_._peg_._908, 1613_._128_._peg_._763, 1613_._128_._peg_._1380, 1613_._128_._peg_._147, 1613_._128_._peg_._1413

Subsystem: Pantothenate and CoA biosynthesis